Sulfurospirillum_0 (cgj-tang/MAMBO_MCMC_run): Retinol metabolism
Organism: Sulfurospirillum deleyianum DSM 6946
4 reactions and 2 genes.
The model file names no subsystems; reactions are grouped by the subsystem or pathway that their identifiers have in BiGG, VMH, KEGG or MetaCyc, so a group may be only a fragment of its pathway.

- Palmitoyl-CoA + Retinol <-> CoA + Retinol palmitate in the cytosol_0. Palmitoyl-CoA:retinol O-acyltransferase (EC 2.3.1.76), encoded by fig|525898.7.peg.1061.
- Retinol + Acyl-CoA <-> CoA + H+ + Retinyl ester in the cytosol_0. Acyl-CoA:retinol O-acyltransferase (EC 2.3.1.76), encoded by fig|525898.7.peg.1061.
- NAD + Retinol <-> NADH + H+ + Retinal in the cytosol_0. Retinol:NAD+ oxidoreductase (EC 1.1.1.1, 1.1.1.105), encoded by fig|525898.7.peg.576.
- Palmitoyl-CoA + 11-cis-Retinol <-> CoA + 11-cis-Retinyl palmitate in the cytosol_0. Palmitoyl-CoA:retinol O-acyltransferase (EC 2.3.1.76), encoded by fig|525898.7.peg.1061.